# Metabolic pathways - Nitratidesulfovibrio vulgaris Hildenborough (part 3 of 6)
KEGG pathway dvu01100
Organism: Nitratidesulfovibrio vulgaris Hildenborough (Prokaryotes > Bacteria > Thermodesulfobacteriota > Nitratidesulfovibrio)
The steps and any description are KEGG's general ones. This genome's genes are matched to them by orthology.

De novo purine biosynthesis, PRPP + glutamine => IMP (module M00048, partly present)
3. 5'-Phosphoribosylglycinamide <=> 5'-Phosphoribosyl-N-formylglycinamide. 10-Formyltetrahydrofolate + 5'-Phosphoribosylglycinamide <=> Tetrahydrofolate + 5'-Phosphoribosyl-N-formylglycinamide (R04325, EC 2.1.2.2). Catalysed by phosphoribosylglycinamide formyltransferase 1: purN (DVU_0736). Alternatively: Formate + ATP + 5'-Phosphoribosylglycinamide <=> ADP + Orthophosphate + 5'-Phosphoribosyl-N-formylglycinamide (R06974, EC 6.3.1.21). Catalysed by phosphoribosylglycinamide formyltransferase 2: purT (DVU_0723).
4. 5'-Phosphoribosyl-N-formylglycinamide <=> 2-(Formamido)-N1-(5'-phosphoribosyl)acetamidine. ATP + 5'-Phosphoribosyl-N-formylglycinamide + L-Glutamine + H2O <=> ADP + Orthophosphate + 2-(Formamido)-N1-(5'-phosphoribosyl)acetamidine + L-Glutamate (R04463, EC 6.3.5.3). Catalysed by phosphoribosylformylglycinamidine synthase subunit PurQ / glutaminase: purQ (DVU_1622); phosphoribosylformylglycinamidine synthase subunit PurSL: purL (DVU_3181).
5. 2-(Formamido)-N1-(5'-phosphoribosyl)acetamidine <=> Aminoimidazole ribotide. ATP + 2-(Formamido)-N1-(5'-phosphoribosyl)acetamidine <=> ADP + Orthophosphate + Aminoimidazole ribotide (R04208, EC 6.3.3.1). Catalysed by phosphoribosylformylglycinamidine cyclo-ligase: purM (DVU_1406).
6. Aminoimidazole ribotide <=> 5-Carboxyamino-1-(5-phospho-D-ribosyl)imidazole. Reaction R07404. No gene is listed for this step.
7. 5-Carboxyamino-1-(5-phospho-D-ribosyl)imidazole <=> 1-(5-Phospho-D-ribosyl)-5-amino-4-imidazolecarboxylate (R07405, EC 5.4.99.18). Catalysed by 5-(carboxyamino)imidazole ribonucleotide mutase: purE (DVU_0487).
8. 1-(5-Phospho-D-ribosyl)-5-amino-4-imidazolecarboxylate <=> 1-(5'-Phosphoribosyl)-5-amino-4-(N-succinocarboxamide)-imidazole. ATP + 1-(5-Phospho-D-ribosyl)-5-amino-4-imidazolecarboxylate + L-Aspartate <=> ADP + Orthophosphate + 1-(5'-Phosphoribosyl)-5-amino-4-(N-succinocarboxamide)-imidazole (R04591, EC 6.3.2.6). Catalysed by phosphoribosylaminoimidazole-succinocarboxamide synthase: purC (DVU_0795).
9. 1-(5'-Phosphoribosyl)-5-amino-4-(N-succinocarboxamide)-imidazole <=> 1-(5'-Phosphoribosyl)-5-amino-4-imidazolecarboxamide. 1-(5'-Phosphoribosyl)-5-amino-4-(N-succinocarboxamide)-imidazole <=> Fumarate + 1-(5'-Phosphoribosyl)-5-amino-4-imidazolecarboxamide (R04559, EC 4.3.2.2). Catalysed by adenylosuccinate lyase: purB.
10. 1-(5'-Phosphoribosyl)-5-amino-4-imidazolecarboxamide <=> 1-(5'-Phosphoribosyl)-5-formamido-4-imidazolecarboxamide. 10-Formyltetrahydrofolate + 1-(5'-Phosphoribosyl)-5-amino-4-imidazolecarboxamide <=> Tetrahydrofolate + 1-(5'-Phosphoribosyl)-5-formamido-4-imidazolecarboxamide (R04560, EC 2.1.2.3). Catalysed by phosphoribosylaminoimidazolecarboxamide formyltransferase / IMP cyclohydrolase: DVU_3206.
11. 1-(5'-Phosphoribosyl)-5-formamido-4-imidazolecarboxamide <=> IMP. IMP + H2O <=> 1-(5'-Phosphoribosyl)-5-formamido-4-imidazolecarboxamide (R01127, EC 3.5.4.10). Catalysed by phosphoribosylaminoimidazolecarboxamide formyltransferase / IMP cyclohydrolase: DVU_3206.

Reductive citrate cycle (Arnon-Buchanan cycle) (module M00173, partly present)
1. Acetyl-CoA <=> Pyruvate. Reaction R01196 (porA, DVU_1945, DVU_3349, porB, DVU_1946, DVU_3348, poR), as in the alternative to steps 1-3 of module M00307. Alternatively: Reaction R10866 (poR), as in the alternative to steps 1-3 of module M00307.
2. Pyruvate <=> Phosphoenolpyruvate. ATP + Pyruvate + H2O <=> AMP + Phosphoenolpyruvate + Orthophosphate (R00199, EC 2.7.9.2). Catalysed by pyruvate, water dikinase: DVU_0152, DVU_0246, DVU_1833, DVU_2739, DVU_3214, DVU_3237.
3. Phosphoenolpyruvate <=> Oxaloacetate. Reaction R00345. No gene is listed for this step.
* Alternative to steps 2-3: Pyruvate <=> Oxaloacetate. ATP + Pyruvate + HCO3- <=> ADP + Orthophosphate + Oxaloacetate (R00344, EC 6.4.1.1). Catalysed by pyruvate carboxylase: DVU_1834.
4. Oxaloacetate <=> (S)-Malate. Reaction R00342. No gene is listed for this step.
5. (S)-Malate <=> Fumarate. Reaction R01082 (DVU_3264, DVU_3265, fumC), as in step 9 of module M00009.
6. Fumarate <=> Succinate. Reaction R02164 (fdrA, DVU_2674, frdB, frdC), as in step 8 of module M00009.
7. Succinate <=> Succinyl-CoA. Reaction R00405 (sucCD), as in step 7 of module M00009.
8. Succinyl-CoA <=> 2-Oxoglutarate. Reaction R01197 (porA, DVU_1945, DVU_3349, porB, DVU_1946, DVU_3348, DVU_1944, DVU_3350, DVU_1947, DVU_3347), as in the alternative to steps 4-5 of module M00009.
9. 2-Oxoglutarate <=> Isocitrate. Reaction R00267 (icd), as in step 3 of module M00010.
10. Isocitrate <=> cis-Aconitate. Reaction R01900 (DVU_1064), as in step 2 of module M00010.
11. cis-Aconitate <=> Citrate. Reaction R01325 (DVU_1064), as in step 2 of module M00010.
12. Citrate <=> (3S)-Citryl-CoA. Reaction R01322. No gene is listed for this step.
13. (3S)-Citryl-CoA <=> Oxaloacetate + Acetyl-CoA. Reaction R00354. No gene is listed for this step.

Reductive pentose phosphate cycle (Calvin cycle) (module M00165, partly present)
1. CO2 + D-Ribulose 1,5-bisphosphate <=> 3-Phospho-D-glycerate. Reaction R00024. No gene is listed for this step.
2. 3-Phospho-D-glycerate <=> 3-Phospho-D-glyceroyl phosphate. Reaction R01512 (pgk), as in step 7 of module M00001.
3. 3-Phospho-D-glyceroyl phosphate <=> D-Glyceraldehyde 3-phosphate. Reaction R01061 (gap-1, gap-2), as in step 6 of module M00001.
4. D-Glyceraldehyde 3-phosphate <=> Glycerone phosphate. Reaction R01015 (tpiA), as in step 5 of module M00001.
5. D-Glyceraldehyde 3-phosphate + Glycerone phosphate <=> D-Fructose 1,6-bisphosphate. Reaction R01068 (fba, DVU_0460), as in step 4 of module M00001.
6. D-Fructose 1,6-bisphosphate <=> D-Fructose 6-phosphate. D-Fructose 1,6-bisphosphate + H2O <=> D-Fructose 6-phosphate + Orthophosphate (R00762, EC 3.1.3.11). Catalysed by fructose-1,6-bisphosphatase II: glpX (DVU_1539); fructose-1,6-bisphosphatase I: fbp (DVU_1841).
7. D-Fructose 6-phosphate + D-Glyceraldehyde 3-phosphate <=> D-Erythrose 4-phosphate + D-Xylulose 5-phosphate. Reaction R01067 (tkt), as in step 1 of module M00007.
8. D-Erythrose 4-phosphate + Glycerone phosphate <=> Sedoheptulose 1,7-bisphosphate. Sedoheptulose 1,7-bisphosphate <=> Glycerone phosphate + D-Erythrose 4-phosphate (R01829, EC 4.1.2.13). Catalysed by fructose-bisphosphate aldolase, class II: fba.
9. From the product of step 7: D-Erythrose 4-phosphate + D-Fructose 6-phosphate <=> Sedoheptulose 7-phosphate + D-Glyceraldehyde 3-phosphate. Reaction R08575 (DVU_1658), as in step 2 of module M00007.
10. From the product of step 8: Sedoheptulose 1,7-bisphosphate <=> Sedoheptulose 7-phosphate. Reaction R01845. No gene is listed for this step.
11. Sedoheptulose 7-phosphate + D-Glyceraldehyde 3-phosphate <=> D-Ribose 5-phosphate + D-Xylulose 5-phosphate. Reaction R01641 (tkt), as in step 3 of module M00007.
12. D-Ribose 5-phosphate <=> D-Ribulose 5-phosphate. Reaction R01056 (DVU_1580), as in step 5 of module M00007.
13. From the product of step 11: D-Xylulose 5-phosphate <=> D-Ribulose 5-phosphate. Reaction R01529 (rpe), as in step 4 of module M00007.
14. D-Ribulose 5-phosphate <=> D-Ribulose 1,5-bisphosphate. Reaction R01523. No gene is listed for this step.

Histidine biosynthesis, PRPP => histidine (module M00026, partly present)
1. 5-Phospho-alpha-D-ribose 1-diphosphate <=> 1-(5-Phospho-D-ribosyl)-ATP. 1-(5-Phospho-D-ribosyl)-ATP + Diphosphate <=> ATP + 5-Phospho-alpha-D-ribose 1-diphosphate (R01071, EC 2.4.2.17). Catalysed by ATP phosphoribosyltransferase: hisG (DVU_0114).
2. 1-(5-Phospho-D-ribosyl)-ATP <=> Phosphoribosyl-AMP. Reaction R04035. No gene is listed for this step.
3. Phosphoribosyl-AMP <=> 5-(5-Phospho-D-ribosylaminoformimino)-1-(5-phosphoribosyl)-imidazole-4-carboxamide. Phosphoribosyl-AMP + H2O <=> 5-(5-Phospho-D-ribosylaminoformimino)-1-(5-phosphoribosyl)-imidazole-4-carboxamide (R04037, EC 3.5.4.19). Catalysed by phosphoribosyl-AMP cyclohydrolase: hisI (DVU_0113).
4. 5-(5-Phospho-D-ribosylaminoformimino)-1-(5-phosphoribosyl)-imidazole-4-carboxamide <=> N-(5'-Phospho-D-1'-ribulosylformimino)-5-amino-1-(5''-phospho-D-ribosyl)-4-imidazolecarboxamide (R04640, EC 5.3.1.16). Catalysed by phosphoribosylformimino-5-aminoimidazole carboxamide ribotide isomerase: hisA (DVU_1038).
5. N-(5'-Phospho-D-1'-ribulosylformimino)-5-amino-1-(5''-phospho-D-ribosyl)-4-imidazolecarboxamide <=> D-erythro-1-(Imidazol-4-yl)glycerol 3-phosphate. N-(5'-Phospho-D-1'-ribulosylformimino)-5-amino-1-(5''-phospho-D-ribosyl)-4-imidazolecarboxamide + L-Glutamine <=> D-erythro-1-(Imidazol-4-yl)glycerol 3-phosphate + 1-(5'-Phosphoribosyl)-5-amino-4-imidazolecarboxamide + L-Glutamate (R04558, EC 4.3.2.10). Catalysed by imidazole glycerol-phosphate synthase subunit HisF: hisF (DVU_0286); imidazole glycerol-phosphate synthase subunit HisH: hisH (DVU_0285).
6. D-erythro-1-(Imidazol-4-yl)glycerol 3-phosphate <=> 3-(Imidazol-4-yl)-2-oxopropyl phosphate. D-erythro-1-(Imidazol-4-yl)glycerol 3-phosphate <=> 3-(Imidazol-4-yl)-2-oxopropyl phosphate + H2O (R03457, EC 4.2.1.19). Catalysed by imidazoleglycerol-phosphate dehydratase: hisB (DVU_1040).
7. 3-(Imidazol-4-yl)-2-oxopropyl phosphate <=> L-Histidinol phosphate. L-Histidinol phosphate + 2-Oxoglutarate <=> 3-(Imidazol-4-yl)-2-oxopropyl phosphate + L-Glutamate (R03243, EC 2.6.1.9). Catalysed by histidinol-phosphate aminotransferase: hisC (DVU_1029).
8. L-Histidinol phosphate <=> L-Histidinol. L-Histidinol phosphate + H2O <=> L-Histidinol + Orthophosphate (R03013, EC 3.1.3.15). Catalysed by histidinol-phosphatase (PHP family): DVU_2490.
9. L-Histidinol <=> L-Histidinal. L-Histidinol + NAD+ <=> L-Histidinal + NADH + H+ (R03012, EC 1.1.1.23). Catalysed by histidinol dehydrogenase: hisD (DVU_0796).
10. L-Histidinal <=> L-Histidine. L-Histidinal + H2O + NAD+ <=> L-Histidine + NADH + H+ (R01163, EC 1.1.1.23). Catalysed by histidinol dehydrogenase: hisD.

KDO2-lipid A biosynthesis, Raetz pathway, LpxL-LpxM type (module M00060, partly present)
1. UDP-N-acetyl-alpha-D-glucosamine <=> UDP-3-O-(3-hydroxytetradecanoyl)-N-acetylglucosamine. (3R)-3-Hydroxytetradecanoyl-[acyl-carrier protein] + UDP-N-acetyl-alpha-D-glucosamine <=> Acyl-carrier protein + UDP-3-O-(3-hydroxytetradecanoyl)-N-acetylglucosamine (R04567, EC 2.3.1.129). Catalysed by UDP-N-acetylglucosamine acyltransferase: lpxA (DVU_2367).
2. UDP-3-O-(3-hydroxytetradecanoyl)-N-acetylglucosamine <=> UDP-3-O-(3-hydroxytetradecanoyl)-D-glucosamine. UDP-3-O-(3-hydroxytetradecanoyl)-N-acetylglucosamine + H2O <=> UDP-3-O-(3-hydroxytetradecanoyl)-D-glucosamine + Acetate (R04587, EC 3.5.1.108). Catalysed by UDP-3-O-[3-hydroxymyristoyl] N-acetylglucosamine deacetylase: lpxC (DVU_2917).
3. UDP-3-O-(3-hydroxytetradecanoyl)-D-glucosamine <=> UDP-2,3-bis(3-hydroxytetradecanoyl)glucosamine. UDP-3-O-(3-hydroxytetradecanoyl)-D-glucosamine + (3R)-3-Hydroxytetradecanoyl-[acyl-carrier protein] <=> UDP-2,3-bis(3-hydroxytetradecanoyl)glucosamine + Acyl-carrier protein (R04550, EC 2.3.1.191). Catalysed by UDP-3-O-[3-hydroxymyristoyl] glucosamine N-acyltransferase: lpxD (DVU_2369).
4. UDP-2,3-bis(3-hydroxytetradecanoyl)glucosamine <=> Lipid X. UDP-2,3-bis(3-hydroxytetradecanoyl)glucosamine + H2O <=> UMP + Lipid X (R04549, EC 3.6.1.54). Catalysed by UDP-2,3-diacylglucosamine hydrolase: DVU_2365.
5. UDP-2,3-bis(3-hydroxytetradecanoyl)glucosamine + Lipid X <=> Lipid A disaccharide. UDP-2,3-bis(3-hydroxytetradecanoyl)glucosamine + Lipid X <=> UDP + Lipid A disaccharide (R04606, EC 2.4.1.182). Catalysed by lipid-A-disaccharide synthase: lpxB (DVU_1361).
6. Lipid A disaccharide <=> 2,3,2'3'-Tetrakis(3-hydroxytetradecanoyl)-D-glucosaminyl-1,6-beta-D-glucosamine 1,4'-bisphosphate. ATP + Lipid A disaccharide <=> ADP + 2,3,2'3'-Tetrakis(3-hydroxytetradecanoyl)-D-glucosaminyl-1,6-beta-D-glucosamine 1,4'-bisphosphate (R04657, EC 2.7.1.130). Catalysed by tetraacyldisaccharide 4'-kinase: lpxK (DVU_2468).
7. 2,3,2'3'-Tetrakis(3-hydroxytetradecanoyl)-D-glucosaminyl-1,6-beta-D-glucosamine 1,4'-bisphosphate <=> 3-Deoxy-D-manno-octulosonyl-lipid IV(A). 2,3,2'3'-Tetrakis(3-hydroxytetradecanoyl)-D-glucosaminyl-1,6-beta-D-glucosamine 1,4'-bisphosphate + CMP-3-deoxy-D-manno-octulosonate <=> 3-Deoxy-D-manno-octulosonyl-lipid IV(A) + CMP (R04658, EC 2.4.99.12). Catalysed by 3-deoxy-D-manno-octulosonic-acid transferase: DVU_0335.
8. 3-Deoxy-D-manno-octulosonyl-lipid IV(A) <=> KDO2-lipid IVA. 3-Deoxy-D-manno-octulosonyl-lipid IV(A) + CMP-3-deoxy-D-manno-octulosonate <=> KDO2-lipid IVA + CMP (R05074, EC 2.4.99.13). Catalysed by 3-deoxy-D-manno-octulosonic-acid transferase: DVU_0335.
9. KDO2-lipid IVA <=> Lauroyl-KDO2-lipid IV(A). Dodecanoyl-[acyl-carrier protein] + KDO2-lipid IVA <=> Lauroyl-KDO2-lipid IV(A) + Acyl-carrier protein (R05146, EC 2.3.1.241). Catalysed by Kdo2-lipid IVA lauroyltransferase/acyltransferase: DVU_1673.
10. Lauroyl-KDO2-lipid IV(A) <=> KDO2-lipid A. Reaction R05075. No gene is listed for this step.

Lysine biosynthesis, succinyl-DAP pathway, aspartate => lysine (module M00016, partly present)
1. L-Aspartate <=> 4-Phospho-L-aspartate. Reaction R00480 (DVU_1913), as in step 1 of module M00527.
2. 4-Phospho-L-aspartate <=> L-Aspartate 4-semialdehyde. Reaction R02291 (asd), as in step 2 of module M00527.
3. L-Aspartate 4-semialdehyde <=> (2S,4S)-4-Hydroxy-2,3,4,5-tetrahydrodipicolinate. Reaction R10147 (dapA), as in step 3 of module M00527.
4. (2S,4S)-4-Hydroxy-2,3,4,5-tetrahydrodipicolinate <=> 2,3,4,5-Tetrahydrodipicolinate. Reaction R04198 (dapB), as in step 4 of module M00527. Alternatively: Reaction R04199 (dapB), as in step 4 of module M00527.
5. 2,3,4,5-Tetrahydrodipicolinate <=> N-Succinyl-2-L-amino-6-oxoheptanedioate. Reaction R04365. No gene is listed for this step.
6. N-Succinyl-2-L-amino-6-oxoheptanedioate <=> N-Succinyl-LL-2,6-diaminoheptanedioate. N-Succinyl-LL-2,6-diaminoheptanedioate + 2-Oxoglutarate <=> N-Succinyl-2-L-amino-6-oxoheptanedioate + L-Glutamate (R04475, EC 2.6.1.17). Catalysed by acetylornithine/N-succinyldiaminopimelate aminotransferase: argD.
7. N-Succinyl-LL-2,6-diaminoheptanedioate <=> LL-2,6-Diaminoheptanedioate. N-Succinyl-LL-2,6-diaminoheptanedioate + H2O <=> Succinate + LL-2,6-Diaminoheptanedioate (R02734, EC 3.5.1.18). Catalysed by succinyl-diaminopimelate desuccinylase: DVU_1827.
8. LL-2,6-Diaminoheptanedioate <=> meso-2,6-Diaminoheptanedioate. Reaction R02735 (dapF), as in step 6 of module M00527.
9. meso-2,6-Diaminoheptanedioate <=> L-Lysine. Reaction R00451 (lysA-1, lysA-2), as in step 7 of module M00527.

Cobalamin biosynthesis, cobyrinate a,c-diamide => cobalamin (module M00122, partly present)
1. Cob(II)yrinate a,c diamide <=> Adenosyl cobyrinate a,c diamide. 2 ATP + 2 Cob(II)yrinate a,c diamide + [Reduced NADPH---hemoprotein reductase] <=> 2 Triphosphate + 2 Adenosyl cobyrinate a,c diamide + [Oxidized NADPH---hemoprotein reductase] (R12184, EC 2.5.1.17). Catalysed by cob(I)alamin adenosyltransferase: cobO (DVU_1403).
2. Adenosyl cobyrinate a,c diamide <=> Adenosyl cobyrinate hexaamide. Adenosyl cobyrinate a,c diamide + 4 L-Glutamine + 4 ATP + 4 H2O <=> Adenosyl cobyrinate hexaamide + 4 L-Glutamate + 4 Orthophosphate + 4 ADP (R05225, EC 6.3.5.10). Catalysed by adenosylcobyric acid synthase: cobQ (DVU_0816).
3. Adenosyl cobyrinate hexaamide <=> Adenosyl cobinamide. ATP + Adenosyl cobyrinate hexaamide + (R)-1-Aminopropan-2-ol <=> ADP + Orthophosphate + Adenosyl cobinamide (R07302, EC 6.3.1.10). Catalysed by adenosylcobinamide-phosphate synthase: DVU_2237.
4. Adenosyl cobinamide <=> Adenosyl cobinamide phosphate. Adenosyl cobinamide + ATP <=> Adenosyl cobinamide phosphate + ADP (R05221, EC 2.7.1.156). Catalysed by adenosylcobinamide kinase / adenosylcobinamide-phosphate guanylyltransferase: cobU (DVU_1007). Alternatively: Adenosyl cobinamide + GTP <=> Adenosyl cobinamide phosphate + GDP (R06558, EC 2.7.1.156). Catalysed by adenosylcobinamide kinase / adenosylcobinamide-phosphate guanylyltransferase: cobU.
* Alternative to steps 3-4: Adenosyl cobyrinate hexaamide <=> Adenosyl cobinamide phosphate. Adenosyl cobyrinate hexaamide + D-1-Aminopropan-2-ol O-phosphate + ATP <=> Adenosyl cobinamide phosphate + ADP + Orthophosphate (R06529, EC 6.3.1.10). Catalysed by adenosylcobinamide-phosphate synthase: DVU_2237.
5. Adenosyl cobinamide phosphate <=> Adenosine-GDP-cobinamide. Adenosyl cobinamide phosphate + GTP <=> Adenosine-GDP-cobinamide + Diphosphate (R05222, EC 2.7.7.62). Catalysed by adenosylcobinamide kinase / adenosylcobinamide-phosphate guanylyltransferase: cobU.
6. New starting compound: Dimethylbenzimidazole <=> N1-(5-Phospho-alpha-D-ribosyl)-5,6-dimethylbenzimidazole. Nicotinate D-ribonucleotide + Dimethylbenzimidazole <=> Nicotinate + N1-(5-Phospho-alpha-D-ribosyl)-5,6-dimethylbenzimidazole + H+ (R04148, EC 2.4.2.21). Catalysed by nicotinate-nucleotide--dimethylbenzimidazole phosphoribosyltransferase: cobT (DVU_3279).
7. N1-(5-Phospho-alpha-D-ribosyl)-5,6-dimethylbenzimidazole <=> alpha-Ribazole. Reaction R04594. No gene is listed for this step.
8. Adenosine-GDP-cobinamide + alpha-Ribazole <=> Cobamide coenzyme. Cobamide coenzyme + GMP <=> Adenosine-GDP-cobinamide + alpha-Ribazole (R05223, EC 2.7.8.26). Catalysed by adenosylcobinamide-GDP ribazoletransferase: cobS (DVU_0914).

Riboflavin biosynthesis, plants and bacteria, GTP => riboflavin/FMN/FAD (module M00125, partly present)
1. GTP <=> 2,5-Diamino-6-(5-phospho-D-ribosylamino)pyrimidin-4(3H)-one. GTP + 4 H2O <=> Formate + 2,5-Diamino-6-(5-phospho-D-ribosylamino)pyrimidin-4(3H)-one + 2 Orthophosphate (R00425, EC 3.5.4.25). Catalysed by 3,4-dihydroxy 2-butanone 4-phosphate synthase / GTP cyclohydrolase II: ribAB (DVU_1199).
2. 2,5-Diamino-6-(5-phospho-D-ribosylamino)pyrimidin-4(3H)-one <=> 5-Amino-6-(5'-phosphoribosylamino)uracil. 2,5-Diamino-6-(5-phospho-D-ribosylamino)pyrimidin-4(3H)-one + H2O <=> 5-Amino-6-(5'-phosphoribosylamino)uracil + Ammonia (R03459, EC 3.5.4.26). Catalysed by diaminohydroxyphosphoribosylaminopyrimidine deaminase / 5-amino-6-(5-phosphoribosylamino)uracil reductase: ribD (DVU_1201).
3. 5-Amino-6-(5'-phosphoribosylamino)uracil <=> 5-Amino-6-(5'-phospho-D-ribitylamino)uracil. 5-Amino-6-(5'-phospho-D-ribitylamino)uracil + NADP+ <=> 5-Amino-6-(5'-phosphoribosylamino)uracil + NADPH + H+ (R03458, EC 1.1.1.193). Catalysed by diaminohydroxyphosphoribosylaminopyrimidine deaminase / 5-amino-6-(5-phosphoribosylamino)uracil reductase: ribD.
4. 5-Amino-6-(5'-phospho-D-ribitylamino)uracil <=> 5-Amino-6-(1-D-ribitylamino)uracil. Reaction R07280. No gene is listed for this step.
5. New starting compound: D-Ribulose 5-phosphate <=> L-3,4-Dihydroxybutan-2-one 4-phosphate. D-Ribulose 5-phosphate <=> L-3,4-Dihydroxybutan-2-one 4-phosphate + Formate (R07281, EC 4.1.99.12). Catalysed by 3,4-dihydroxy 2-butanone 4-phosphate synthase: ribB (DVU_1775); 3,4-dihydroxy 2-butanone 4-phosphate synthase / GTP cyclohydrolase II: ribAB.
6. 5-Amino-6-(1-D-ribitylamino)uracil + L-3,4-Dihydroxybutan-2-one 4-phosphate <=> 6,7-Dimethyl-8-(D-ribityl)lumazine. 5-Amino-6-(1-D-ribitylamino)uracil + L-3,4-Dihydroxybutan-2-one 4-phosphate <=> 6,7-Dimethyl-8-(D-ribityl)lumazine + 2 H2O + Orthophosphate (R04457, EC 2.5.1.78). Catalysed by 6,7-dimethyl-8-ribityllumazine synthase: ribH (DVU_1198).
7. 6,7-Dimethyl-8-(D-ribityl)lumazine <=> Riboflavin. 2 6,7-Dimethyl-8-(D-ribityl)lumazine <=> Riboflavin + 5-Amino-6-(1-D-ribitylamino)uracil (R00066, EC 2.5.1.9). Catalysed by riboflavin synthase: ribE (DVU_1200).
8. Riboflavin <=> FMN. ATP + Riboflavin <=> ADP + FMN (R00549, EC 2.7.1.26). Catalysed by riboflavin kinase / FMN adenylyltransferase: ribF (DVU_0450).
9. FMN <=> FAD. ATP + FMN <=> Diphosphate + FAD (R00161, EC 2.7.7.2). Catalysed by riboflavin kinase / FMN adenylyltransferase: ribF.

Deoxyribonucleotide biosynthesis, ADP/GDP/CDP/UDP => dATP/dGTP/dCTP/dUTP (module M00053, partly present)
1. ADP <=> dADP. dADP + Thioredoxin disulfide + H2O <=> Thioredoxin + ADP (R02017, EC 1.17.4.1). Catalysed by ribonucleoside-diphosphate reductase alpha chain: DVU_3379.
2. dADP <=> dATP. ATP + dADP <=> ADP + dATP (R01137, EC 2.7.4.6). Catalysed by nucleoside-diphosphate kinase: ndk.
3. New starting compound: GDP <=> dGDP. dGDP + Thioredoxin disulfide + H2O <=> GDP + Thioredoxin (R02019, EC 1.17.4.1). Catalysed by ribonucleoside-diphosphate reductase alpha chain: DVU_3379.
4. dGDP <=> dGTP. ATP + dGDP <=> ADP + dGTP (R01857, EC 2.7.4.6). Catalysed by nucleoside-diphosphate kinase: ndk.
5. New starting compound: CDP <=> dCDP. dCDP + Thioredoxin disulfide + H2O <=> Thioredoxin + CDP (R02024, EC 1.17.4.1). Catalysed by ribonucleoside-diphosphate reductase alpha chain: DVU_3379.
6. dCDP <=> dCTP. ATP + dCDP <=> ADP + dCTP (R02326, EC 2.7.4.6). Catalysed by nucleoside-diphosphate kinase: ndk.
7. New starting compound: UDP <=> dUDP. dUDP + Thioredoxin disulfide + H2O <=> Thioredoxin + UDP (R02018, EC 1.17.4.1). Catalysed by ribonucleoside-diphosphate reductase alpha chain: DVU_3379.
8. dUDP <=> dUTP. ATP + dUDP <=> ADP + dUTP (R02331, EC 2.7.4.6). Catalysed by nucleoside-diphosphate kinase: ndk.

Pentose phosphate pathway (Pentose phosphate cycle) (module M00004, partly present)
1. beta-D-Glucose 6-phosphate <=> D-Glucono-1,5-lactone 6-phosphate. Reaction R02736 or R10907. No gene is listed for this step.
2. D-Glucono-1,5-lactone 6-phosphate <=> 6-Phospho-D-gluconate. D-Glucono-1,5-lactone 6-phosphate + H2O <=> 6-Phospho-D-gluconate (R02035, EC 3.1.1.31). Catalysed by 6-phosphogluconolactonase: pgl (DVU_2313).
3. 6-Phospho-D-gluconate <=> D-Ribulose 5-phosphate. Reaction R01528 or R10221. No gene is listed for this step.
4. D-Ribulose 5-phosphate <=> D-Xylulose 5-phosphate. Reaction R01529 (rpe), as in step 4 of module M00007.
5. From the product of step 3: D-Ribulose 5-phosphate <=> D-Ribose 5-phosphate. Reaction R01056 (DVU_1580), as in step 5 of module M00007.
6. D-Ribose 5-phosphate + D-Xylulose 5-phosphate <=> Sedoheptulose 7-phosphate + D-Glyceraldehyde 3-phosphate. Reaction R01641 (tkt), as in step 3 of module M00007.
7. Sedoheptulose 7-phosphate + D-Glyceraldehyde 3-phosphate <=> D-Erythrose 4-phosphate + D-Fructose 6-phosphate. Reaction R08575 (DVU_1658), as in step 2 of module M00007.
8. D-Erythrose 4-phosphate + D-Xylulose 5-phosphate <=> D-Fructose 6-phosphate + D-Glyceraldehyde 3-phosphate. Reaction R01067 (tkt), as in step 1 of module M00007.
9. D-Fructose 6-phosphate <=> alpha-D-Glucose 6-phosphate. Reaction R13199 (pgi), as in step 2 of module M00001.
10. alpha-D-Glucose 6-phosphate <=> beta-D-Glucose 6-phosphate (R02739, EC 5.3.1.9). Catalysed by glucose-6-phosphate isomerase: pgi.

Pimeloyl-ACP biosynthesis, BioC-BioH pathway, malonyl-ACP => pimeloyl-ACP (module M00572, partly present)
1. Malonyl-[acyl-carrier protein] <=> Malonyl-[acp] methyl ester. Reaction R09543. No gene is listed for this step.
2. Malonyl-[acp] methyl ester <=> 3-Ketoglutaryl-[acp] methyl ester. Malonyl-[acp] methyl ester + Malonyl-[acyl-carrier protein] <=> 3-Ketoglutaryl-[acp] methyl ester + CO2 + Acyl-carrier protein (R10115, EC 2.3.1.179). Catalysed by 3-oxoacyl-[acyl-carrier-protein] synthase II: fabF, DVU_2563.
3. 3-Ketoglutaryl-[acp] methyl ester <=> 3-Hydroxyglutaryl-[acp] methyl ester. 3-Ketoglutaryl-[acp] methyl ester + NADPH + H+ <=> 3-Hydroxyglutaryl-[acp] methyl ester + NADP+ (R10116, EC 1.1.1.100). Catalysed by 3-oxoacyl-[acyl-carrier protein] reductase: fabG, DVU_2561, DVU_3137.
4. 3-Hydroxyglutaryl-[acp] methyl ester <=> Enoylglutaryl-[acp] methyl ester. 3-Hydroxyglutaryl-[acp] methyl ester <=> Enoylglutaryl-[acp] methyl ester + H2O (R10117, EC 4.2.1.59). Catalysed by 3-hydroxyacyl-[acyl-carrier-protein] dehydratase: fabZ, DVU_2560.
5. Enoylglutaryl-[acp] methyl ester <=> Glutaryl-[acp] methyl ester. Enoylglutaryl-[acp] methyl ester + NADPH + H+ <=> Glutaryl-[acp] methyl ester + NADP+ (R10118, EC 1.3.1.10). Catalysed by enoyl-[acyl-carrier protein] reductase I: fabI.
6. Glutaryl-[acp] methyl ester <=> 3-Ketopimeloyl-[acp] methyl ester. Glutaryl-[acp] methyl ester + Malonyl-[acyl-carrier protein] <=> 3-Ketopimeloyl-[acp] methyl ester + CO2 + Acyl-carrier protein (R10119, EC 2.3.1.179). Catalysed by 3-oxoacyl-[acyl-carrier-protein] synthase II: fabF, DVU_2563.
7. 3-Ketopimeloyl-[acp] methyl ester <=> 3-Hydroxypimeloyl-[acp] methyl ester. 3-Ketopimeloyl-[acp] methyl ester + NADPH + H+ <=> 3-Hydroxypimeloyl-[acp] methyl ester + NADP+ (R10120, EC 1.1.1.100). Catalysed by 3-oxoacyl-[acyl-carrier protein] reductase: fabG, DVU_2561, DVU_3137.
8. 3-Hydroxypimeloyl-[acp] methyl ester <=> Enoylpimeloyl-[acp] methyl ester. 3-Hydroxypimeloyl-[acp] methyl ester <=> Enoylpimeloyl-[acp] methyl ester + H2O (R10121, EC 4.2.1.59). Catalysed by 3-hydroxyacyl-[acyl-carrier-protein] dehydratase: fabZ, DVU_2560.
9. Enoylpimeloyl-[acp] methyl ester <=> Pimeloyl-[acyl-carrier protein] methyl ester. Enoylpimeloyl-[acp] methyl ester + NADPH + H+ <=> Pimeloyl-[acyl-carrier protein] methyl ester + NADP+ (R10122, EC 1.3.1.10). Catalysed by enoyl-[acyl-carrier protein] reductase I: fabI.
10. Pimeloyl-[acyl-carrier protein] methyl ester <=> Pimeloyl-[acyl-carrier protein]. Reaction R09725. No gene is listed for this step.

Cobalamin biosynthesis, aerobic, uroporphyrinogen III => precorrin 2 => cobyrinate a,c-diamide (module M00925, partly present)
1. Uroporphyrinogen III <=> Precorrin 2. Reaction R03194 (DVU_0734), as in step 1 of module M00924.
2. Precorrin 2 <=> Precorrin 3A. S-Adenosyl-L-methionine + Precorrin 2 <=> S-Adenosyl-L-homocysteine + Precorrin 3A + H+ (R03948, EC 2.1.1.130). Catalysed by precorrin-2/cobalt-factor-2 C20-methyltransferase: cobI.
3. Precorrin 3A <=> Precorrin 3B. Reaction R05217. No gene is listed for this step.
4. Precorrin 3B <=> Precorrin 4. S-Adenosyl-L-methionine + Precorrin 3B <=> S-Adenosyl-L-homocysteine + Precorrin 4 (R05180, EC 2.1.1.131). Catalysed by precorrin-3B C17-methyltransferase / cobalt-factor III methyltransferase: cobJ.
5. Precorrin 4 <=> Precorrin 5. S-Adenosyl-L-methionine + Precorrin 4 <=> S-Adenosyl-L-homocysteine + Precorrin 5 (R05181, EC 2.1.1.133). Catalysed by precorrin-4/cobalt-precorrin-4 C11-methyltransferase: cobM.
6. Precorrin 5 <=> Precorrin 6X. Reaction R05219. No gene is listed for this step.
7. Precorrin 6X <=> Precorrin 6Y. Reaction R05150. No gene is listed for this step.
8. Precorrin 6Y <=> Precorrin 8X. 2 S-Adenosyl-L-methionine + Precorrin 6Y <=> 2 S-Adenosyl-L-homocysteine + Precorrin 8X + CO2 (R05149, EC 2.1.1.132). Catalysed by precorrin-6B C5,15-methyltransferase / cobalt-precorrin-6B C5,C15-methyltransferase: cobL.
9. Precorrin 8X <=> Hydrogenobyrinate (R05177, EC 5.4.99.61). Catalysed by precorrin-8X/cobalt-precorrin-8 methylmutase: cobH.
10. Hydrogenobyrinate <=> Hydrogenobyrinate a,c diamide. Hydrogenobyrinate + 2 L-Glutamine + 2 ATP + 2 H2O <=> Hydrogenobyrinate a,c diamide + 2 Orthophosphate + 2 L-Glutamate + 2 ADP (R05224, EC 6.3.5.9). Catalysed by cobyrinic acid a,c-diamide synthase: cobB-1, cobB-2.
11. Hydrogenobyrinate a,c diamide <=> Cob(II)yrinate a,c diamide. Hydrogenobyrinate a,c diamide + Cobalt ion + ATP + H2O <=> Cob(II)yrinate a,c diamide + Orthophosphate + ADP + H+ (R05227, EC 6.6.1.2). Catalysed by cobaltochelatase CobS: DVU_2037.

Thiamine biosynthesis, prokaryotes, AIR (+ DXP/tyrosine) => TMP/TPP (module M00127, partly present)
1. Sulfur-carrier protein <=> Adenylyl-[sulfur-carrier protein]. Sulfur-carrier protein + ATP <=> Adenylyl-[sulfur-carrier protein] + Diphosphate (R07459, EC 2.7.7.73). Catalysed by sulfur carrier protein ThiS adenylyltransferase: DVU_0643, DVU_2092.
2. Adenylyl-[sulfur-carrier protein] <=> Thiocarboxy-[sulfur-carrier protein]. Reaction R07461. No gene is listed for this step.
3. New starting compound: L-Tyrosine <=> Iminoglycine. L-Tyrosine + S-Adenosyl-L-methionine + Reduced acceptor <=> Iminoglycine + 4-Cresol + 5'-Deoxyadenosine + L-Methionine + Acceptor (R10246, EC 4.1.99.19). Catalysed by 2-iminoacetate synthase: DVU_1765, thiH (DVU_2093).
4. 1-Deoxy-D-xylulose 5-phosphate + Iminoglycine + Thiocarboxy-[sulfur-carrier protein] <=> 2-[(2R,5Z)-2-Carboxy-4-methylthiazol-5(2H)-ylidene]ethyl phosphate. 1-Deoxy-D-xylulose 5-phosphate + Iminoglycine + Thiocarboxy-[sulfur-carrier protein] <=> 2-[(2R,5Z)-2-Carboxy-4-methylthiazol-5(2H)-ylidene]ethyl phosphate + Sulfur-carrier protein + 2 H2O (R10247, EC 2.8.1.10). Catalysed by thiazole synthase: thiG (DVU_2094).
5. 2-[(2R,5Z)-2-Carboxy-4-methylthiazol-5(2H)-ylidene]ethyl phosphate <=> 2-(2-Carboxy-4-methylthiazol-5-yl)ethyl phosphate. Reaction R09977. No gene is listed for this step.
6. New starting compound: Aminoimidazole ribotide <=> 4-Amino-2-methyl-5-(phosphooxymethyl)pyrimidine. Aminoimidazole ribotide + S-Adenosyl-L-methionine <=> 4-Amino-2-methyl-5-(phosphooxymethyl)pyrimidine + 5'-Deoxyadenosine + L-Methionine + Formate + CO (R03472, EC 4.1.99.17). Catalysed by phosphomethylpyrimidine synthase: thiC (DVU_1411).
7. 4-Amino-2-methyl-5-(phosphooxymethyl)pyrimidine <=> 4-Amino-5-hydroxymethyl-2-methylpyrimidine diphosphate. Reaction R04509 (thiD), as in step 3 of module M00899.
8. 4-Amino-5-hydroxymethyl-2-methylpyrimidine diphosphate + 2-(2-Carboxy-4-methylthiazol-5-yl)ethyl phosphate <=> Thiamin monophosphate. 4-Amino-5-hydroxymethyl-2-methylpyrimidine diphosphate + 2-(2-Carboxy-4-methylthiazol-5-yl)ethyl phosphate <=> Thiamin monophosphate + Diphosphate + CO2 (R10712, EC 2.5.1.3). Catalysed by thiamine-phosphate pyrophosphorylase: thiE-1, thiE-2.
